Generated by homology with MetaCyc database (JunGeng/Microbiota-D3): anaerobic energy metabolism (invertebrates, mitochondrial)
Organism: Parabacteroides distasonis ATCC 8503
6 reactions and 11 genes.

1. fumarase;fumarate hydratase;fumarase C;fumarase A;fumarase B, EC 4.2.1.2
   (S)-malate <=> fumarate + H2O  (system)
   Genes: WP_005860810.1 or WP_009274949.1
   Rhea 12463; KEGG R01082

2. propionyl-CoA:succinate CoA transferase
   propanoyl-CoA + succinate <=> propanoate + succinyl-CoA  (system)
   Genes: WP_005853881.1
   Rhea 28013

3. methylmalonyl-CoA mutase, EC 5.4.99.2
   (R)-methylmalonyl-CoA <=> succinyl-CoA  (system)
   Genes: WP_005854126.1 or WP_011966808.1
   Rhea 22891; KEGG R00833

4. pyruvate dehydrogenase
   CoA + NAD+ + pyruvate => acetyl-CoA + CO2 + NADH  (system)
   Genes: lpdA [WP_005860301.1] or WP_005862949.1
   Rhea 28042; KEGG R00209

5. propionyl-CoA carboxylase;propionyl CoA carboxylase, EC 6.4.1.3
   ATP + hydrogencarbonate + propanoyl-CoA <=> ADP + (S)-methylmalonyl-CoA + H+ + phosphate  (system)
   Genes: FQN59_RS13800 [WP_005855235.1] or FQN59_RS00880 [WP_005857693.1] or FQN59_RS14375 [WP_005861522.1]
   Rhea 23723; KEGG R01859

6. methylmalonyl-CoA epimerase;DL-methylmalonyl-CoA racemase;methylmalonyl CoA epimerase, EC 5.1.99.1
   (R)-methylmalonyl-CoA <=> (S)-methylmalonyl-CoA  (system)
   Genes: mce [WP_005861524.1]
   Rhea 20556; KEGG R02765